Selenocompound metabolism in Lactobacillus hominis DSM 23910 = CRBIP 24.179
Subsystem of 872328.3 (emmamglass/ProbioticsAndWomensHealth), a genome-scale metabolic model of Lactobacillus hominis DSM 23910 = CRBIP 24.179. It holds 5 reactions and 14 genes.
The model file names no subsystems; reactions are grouped by the subsystem or pathway that their identifiers have in BiGG, VMH, KEGG or MetaCyc, so a group may be only a fragment of its pathway.
Gene identifiers with a prefix, such as ptq:P700755_002324, appear to be sequence matches in KEGG and can belong to other species.

1. Hydrogen selenide:NADP+ oxidoreductase, EC 1.8.1.-, 1.8.1.9
   Selenite + 3 NADPH + 4 H+ ⇌ Selenide + 3 H2O + 3 NADP  (cytosol)
   Genes: ptq:P700755_002324 or lkl:DKL58_03265 or mrs:Murru_3276 or git:C6V83_10585

2. methaneselenol:NADP+ oxidoreductase, EC 1.8.1.9
   Methylselenic acid + 2 NADPH + 3 H+ ⇌ Methaneselenol + 2 H2O + 2 NADP  (cytosol)
   Genes: ptq:P700755_002324 or lkl:DKL58_03265 or mrs:Murru_3276 or git:C6V83_10585

3. ATP:selenate adenylyltransferase, EC 2.7.7.4
   Selenate + ATP ⇌ PPi + Adenylylselenate  (cytosol)
   Genes: brs:S23_10390 or fer:FNB15_04195 or aar:Acear_2132 or gxl:H845_1736 or tmo:TMO_0687 or brk:CWS35_01960 or brr:C1N80_09495

4. Selenocystathionine L-homocysteine-lyase (deaminating), EC 4.4.1.8
   Selenocystathionine + H2O ⇌ Selenohomocysteine + NH3 + Pyruvate  (cytosol)
   Genes: meb:Abm4_0836 or fpe:Ferpe_0257

5. 5-methyltetrahydropteroyltri-L-glutamate:L-selenohomocysteine Se-methyltransferase, EC 2.1.1.13, 2.1.1.14
   5-Methyltetrahydropteroyltri-L-glutamate + Selenohomocysteine ⇌ Tetrahydropteroyltri-L-glutamate + Selenomethionine  (cytosol)
   Genes: daa:AKL17_2636

Genes: ptq:P700755_002324, lkl:DKL58_03265, mrs:Murru_3276, git:C6V83_10585, brs:S23_10390, fer:FNB15_04195, aar:Acear_2132, gxl:H845_1736, tmo:TMO_0687, brk:CWS35_01960, brr:C1N80_09495, meb:Abm4_0836, fpe:Ferpe_0257, daa:AKL17_2636